Path2Models BMID000000140851: Tropane, piperidine and pyridine alkaloid biosynthesis
Organism: Bacillus amyloliquefaciens (strain FZB42)
5 reactions and 7 genes.
The model assigns no subsystems; reactions are grouped by the KEGG pathway of their KEGG reaction, so a group may be only a fragment of its pathway. Arrows are two-way because the pipeline did not curate directions.

reaction | equation | compartment | EC | gene rule | PMID
L-Phenylalanine:2-oxoglutarate aminotransferase | 2-oxoglutarate + L-phenylalanine ⇌ keto-phenylpyruvate + L-glutamate | intracellular | 2.6.1.1, 2.6.1.24, 2.6.1.42, 2.6.1.5, 2.6.1.57, 2.6.1.58, 2.6.1.60, 2.6.1.7, 2.6.1.9 | hisC or RBAM_RS04955 or RBAM_RS10365 or MetaCyc_GCM4_978_MONOMER or MetaCyc_GCM4_1334_MONOMER or MetaCyc_GCM4_2050_MONOMER | -
L-phenylalanine:pyruvate aminotransferase | pyruvate + L-phenylalanine ⇌ keto-phenylpyruvate + L-alanine zwitterion | intracellular | 2.6.1.58 | RBAM_RS04955 or RBAM_RS10365 or hisC | -
L-lysine carboxy-lyase (cadaverine-forming) | H(+) + L-lysinium(1+) ⇌ CO(2) + cadaverine | intracellular | 4.1.1.18 | MetaCyc_GCM4_1447_MONOMER | -
L-Lysine:NAD+ 6-oxidoreductase (deaminating) | H2O + L-lysinium(1+) + NAD(+) ⇌ H(+) + NADH(2-) + NH4(+) + allysine zwitterion | intracellular | 1.4.1.18 | - | -
(S)-2-Amino-6-oxohexanoate hydro-lyase (spontaneous) | H(+) + H2O + L-1-piperideine-6-carboxylate ⇌ allysine zwitterion | intracellular | 1.4.1.18 | - | -

Genes: hisC, RBAM_RS04955, RBAM_RS10365, MetaCyc_GCM4_978_MONOMER, MetaCyc_GCM4_1334_MONOMER, MetaCyc_GCM4_2050_MONOMER, MetaCyc_GCM4_1447_MONOMER